Pathway: Oxidative phosphorylation - Sphingorhabdus sp. SMR4y
KEGG pathway sfla00190
Organism: Sphingorhabdus sp. SMR4y (Prokaryotes > Bacteria > Alphaproteobacteria > Sphingorhabdus)
Derived from the reference map by orthology, which does not show that the pathway is active here.
Class: Metabolism > Energy metabolism

Reactions
- Succinate + Quinone => Fumarate + Hydroquinone. Quinone + Succinate <=> Hydroquinone + Fumarate (R02164, EC 1.3.5.1). Catalysed by succinate dehydrogenase flavoprotein subunit: sdhA (SPHFLASMR4Y_00612); succinate dehydrogenase iron-sulfur subunit: sdhB (SPHFLASMR4Y_02198); succinate dehydrogenase cytochrome b subunit: SPHFLASMR4Y_00610; succinate dehydrogenase membrane anchor subunit: SPHFLASMR4Y_00611.
- Ubiquinone + NADH + H+ => Ubiquinol + NAD+. Ubiquinone + NADH + H+ + 4 H+ <=> Ubiquinol + NAD+ + 4 H+ (R11945, EC 7.1.1.2). Catalysed by NADH-quinone oxidoreductase subunit A: ndhC (SPHFLASMR4Y_01125); NADH-quinone oxidoreductase subunit B: nuoB (SPHFLASMR4Y_01124); NADH-quinone oxidoreductase subunit C: nqo5 (SPHFLASMR4Y_01123); NADH-quinone oxidoreductase subunit D: nuoD (SPHFLASMR4Y_01121); NADH-quinone oxidoreductase subunit E: nqo2 (SPHFLASMR4Y_01120); NADH-quinone oxidoreductase subunit F: nqo1 (SPHFLASMR4Y_01118); NADH-quinone oxidoreductase subunit G: nqo3 (SPHFLASMR4Y_01116); NADH-quinone oxidoreductase subunit H: nuoH (SPHFLASMR4Y_01114); NADH-quinone oxidoreductase subunit I: nuoI (SPHFLASMR4Y_01113); NADH-quinone oxidoreductase subunit J: nuoJ (SPHFLASMR4Y_01111); NADH-quinone oxidoreductase subunit K: nuoK (SPHFLASMR4Y_01110); NADH-quinone oxidoreductase subunit L: nuoL (SPHFLASMR4Y_01109); NADH-quinone oxidoreductase subunit M: nuoM (SPHFLASMR4Y_01108); NADH-quinone oxidoreductase subunit N: nuoN (SPHFLASMR4Y_01107).

Other genes on the map
- petA (SPHFLASMR4Y_00742): ubiquinol-cytochrome c reductase iron-sulfur subunit [K00411; EC 7.1.1.8]
- petB (SPHFLASMR4Y_00743): cytochrome b [K00412]
- petC (SPHFLASMR4Y_00744): cytochrome c1 [K00413]
- ctaB (SPHFLASMR4Y_03046): protoheme IX farnesyltransferase [K02257; EC 2.5.1.141]
- ctaE (SPHFLASMR4Y_03049): cytochrome c oxidase subunit 3 [K02276; EC 7.1.1.9]
- ctaD (SPHFLASMR4Y_03045): cytochrome c oxidase subunit 1 [K02274; EC 7.1.1.9]
- ctaC (SPHFLASMR4Y_03044): cytochrome c oxidase subunit 2 [K02275; EC 7.1.1.9]
- ctaG (SPHFLASMR4Y_03048): cytochrome c oxidase assembly protein CtaG [K02258]
- ctaA (SPHFLASMR4Y_02203): heme A synthase [K02259; EC 1.17.99.9]
- SPHFLASMR4Y_00255: peptidase S41 [K00404; EC 7.1.1.9]
- SPHFLASMR4Y_00254: cytochrome C oxidase, mono-heme subunit/FixO [K00405]
- SPHFLASMR4Y_00253: Cbb3-type cytochrome oxidase component FixQ [K00407]
- ccoP (SPHFLASMR4Y_00252): Cbb3-type cytochrome c oxidase subunit CcoP [K00406]
- cydA (SPHFLASMR4Y_02163): cytochrome bd-I ubiquinol oxidase subunit 1 [K00425; EC 7.1.1.7]
- appB (SPHFLASMR4Y_02164): cytochrome bd-II ubiquinol oxidase subunit 2 [K00426; EC 7.1.1.7]
- cycM (SPHFLASMR4Y_02057): cytochrome c-552 [K08738]
- SPHFLASMR4Y_02332: cytochrome c-550 [K08738]
- cycM (SPHFLASMR4Y_02601): cytochrome c-552 [K08738]
- SPHFLASMR4Y_02855: cytochrome c2 [K08738]
- fliI (SPHFLASMR4Y_00136): flagellar protein export ATPase FliI [K02111; EC 7.1.2.2, 7.2.2.1]
- fliI (SPHFLASMR4Y_00134): flagellum-specific ATP synthase FliL [K02112; EC 7.1.2.2, 7.2.2.1]
- atpG (SPHFLASMR4Y_00135): ATP synthase gamma chain [K02115]
- atpH (SPHFLASMR4Y_00137): ATP synthase subunit delta [K02113]
- atpC (SPHFLASMR4Y_00133): ATP synthase F0F1 subunit epsilon [K02114]
- atpB (SPHFLASMR4Y_01188): ATP synthase subunit a [K02108]
- atpF (SPHFLASMR4Y_01185): ATP synthase subunit b [K02109]
- atpG (SPHFLASMR4Y_01186): ATP synthase subunit b' [K02109]
- atpE (SPHFLASMR4Y_01187): ATP synthase subunit c [K02110]
- ppa (SPHFLASMR4Y_02477): inorganic pyrophosphatase [K01507; EC 3.6.1.1]
- ppk (SPHFLASMR4Y_01327): polyphosphate kinase [K00937; EC 2.7.4.1]

Modules complete in this genome
- Cytochrome c oxidase, cbb3-type (M00156)
- NADH:quinone oxidoreductase, prokaryotes (M00144)
- Succinate dehydrogenase, prokaryotes (M00149)
- Cytochrome bc1 complex respiratory unit (M00151)
- Cytochrome c oxidase, prokaryotes (M00155)
- F-type ATPase, prokaryotes and chloroplasts (M00157)
